GCA_000011065.1 (dienerlab/2026_strain_course): (R)- and (S)-3-hydroxybutanoate biosynthesis (engineered)
Organism: an organism or community that the file does not name
9 reactions and 2 genes.

1. (3R)-3-Hydroxyacyl-CoA:NADP+ oxidoreductase, EC 1.1.1.36
   NADP + (R)-3-Hydroxyacyl-CoA <-> H+ + NADPH + 3-Oxoacyl-CoA  (cytosol)
   Genes: AE015928_1_2122

2. 3_Hydroxybutyryl_CoA_reductase, EC 1.1.1.36
   NAD + M_3_Hydroxybutyryl_CoA <-> 2 H+ + NADH + Acetoacetyl-CoA  (cytosol)
   Genes: AE015928_1_2122 or AE015928_1_3873

3. (R)-3-Hydroxybutanoyl-CoA:NADP+ oxidoreductase, EC 1.1.1.36
   H+ + NADPH + Acetoacetyl-CoA -> NADP + (R)-3-Hydroxybutanoyl-CoA  (cytosol)
   Genes: AE015928_1_2122 or AE015928_1_3873

4. (S)-3-Hydroxybutanoyl-CoA:NADP+ oxidoreductase, EC 1.1.1.36
   2 H+ + NADPH + Acetoacetyl-CoA -> NADP + 3-Hydroxybutanoyl-CoA  (cytosol)
   Genes: AE015928_1_2122 or AE015928_1_3873

5. (3R)-3-Hydroxyacyl-CoA:NADP+ oxidoreductase, EC 1.1.1.36
   H+ + NADPH + 3-Oxodecanoyl-CoA <-> NADP + (R)-Hydroxydecanoyl-CoA  (cytosol)
   Genes: AE015928_1_2122 or AE015928_1_3873

6. (R)-Hydroxyacyl-CoA:NADP oxidoreductase, EC 1.1.1.36
   H+ + NADPH + 3-Oxododecanoyl-CoA <-> NADP + (R)-3-Hydroxydodecanoyl-CoA  (cytosol)
   Genes: AE015928_1_2122 or AE015928_1_3873

7. (3R)-3-Hydroxyacyl-CoA:NADP+ oxidoreductase, EC 1.1.1.36
   H+ + NADPH + 3-Oxotetradecanoyl-CoA <-> NADP + (R)-3-hydroxytetradecanoyl-coa  (cytosol)
   Genes: AE015928_1_2122 or AE015928_1_3873

8. (3R)-3-Hydroxyacyl-CoA:NADP+ oxidoreductase, EC 1.1.1.36
   H+ + NADPH + 3-Oxohexanoyl-CoA <-> NADP + (R)-Hydroxyhexanoyl-CoA  (cytosol)
   Genes: AE015928_1_2122 or AE015928_1_3873

9. (3R)-3-Hydroxyacyl-CoA:NADP+ oxidoreductase, EC 1.1.1.36
   H+ + NADPH + 3-Oxooctanoyl-CoA <-> NADP + (R)-Hydroxyoctanoyl-CoA  (cytosol)
   Genes: AE015928_1_2122 or AE015928_1_3873

Genes: AE015928_1_2122, AE015928_1_3873